One subsystem of Model Exported from COBRA Toolbox (emilpaulitz/PCM), a genome-scale metabolic model of an organism or community that the file does not name: 10 reactions and 23 genes.

- NAD+ + Enzyme N6-(dihydrolipoyl)lysine <-> NADH + H+, proton + Enzyme N6-(lipoyl)lysine in the chloroplast. enzyme N6-(dihydrolipoyl)lysine:NAD+ oxidoreductase (EC 1.8.1.4), encoded by lcl_NC_029259.1_prot_XP_015635501.1_3040 and lcl_NC_029260.1_prot_XP_015639335.1_623 and At2g35370 and (lcl_NC_029256.1_prot_XP_015613492.1_3560 or lcl_NC_029261.1_prot_XP_015643657.1_2440).
- CoA + 2 H+, proton + Propionyladenylate <-> Adenosine 5-monophosphate + Propanoyl-CoA in the chloroplast. Propionyladenylate:CoA propionyltransferase (EC 6.2.1.1), encoded by LOC4335745 or lcl_NC_029257.1_prot_XP_015626476.1_2270 or lcl_NC_029259.1_prot_XP_015636684.1_1222.
- NADP+ + Propanoyl-CoA -> NADPH + H+, proton + Propenoyl-CoA in the chloroplast. propanoyl-CoA:NADP+ 2-oxidoreductase; (EC 1.3.1.84), encoded by lcl_NC_029257.1_prot_XP_015627112.1_4000. Evidence and GPR from Uniprot or BRENDA
- Adenosine 5-triphosphate + 2 H+, proton + Propanoate <-> Diphosphate, Pyrophosphate + Propionyladenylate in the chloroplast. ATP:propanoate adenylyltransferase (EC 6.2.1.1), encoded by LOC4335745 or lcl_NC_029257.1_prot_XP_015626476.1_2270 or lcl_NC_029259.1_prot_XP_015636684.1_1222.
- NADPH + H+, proton + Methylglyoxal -> NADP+ + Hydroxyacetone in the chloroplast. aldose reductase (methylglyoxal) (EC 1.1.1.-), encoded by lcl_NC_029256.1_prot_XP_015618511.1_3138 or lcl_NC_029256.1_prot_XP_015620436.1_3686 or lcl_NC_029256.1_prot_XP_015620445.1_3687 or lcl_NC_029256.1_prot_XP_015621553.1_851 or lcl_NC_029258.1_prot_XP_015628274.1_3460 or lcl_NC_029260.1_prot_XP_015640421.1_3183. Imported from aragem model, gpr from Uniprot
- NAD+ + 3-Hydroxypropanoate <-> NADH + H+, proton + 3-Oxopropanoate in the chloroplast. 3-hydroxypropanoate:NAD+ oxidoreductase (EC 1.1.1.59), no gene assigned. Evidence and GPR from Uniprot or BRENDA
- H+, proton + [FA0705] CoA 3:1;O2 [Malonyl-Coenzyme A] -> CO2, carbon dioxide + [FA0705] CoA 2:0 [Acetyl coenzyme A] in the chloroplast. malonyl-CoA carboxy-lyase (acetyl-CoA-forming) (EC 4.1.1.9), encoded by Potri.004G005500 or Potri.011G010400. Evidence and GPR from Uniprot or BRENDA
- NAD+ + Propane-1-ol -> NADH + H+, proton + Propanal in the chloroplast. propane-1,3-diol:NAD+ 1-oxidoreductase (EC 1.1.1.202), encoded by lcl_NC_001320.1_prot_NP_039361.2_3 or lcl_NC_029263.1_prot_XP_025875790.1_1977. Evidence and GPR from Uniprot or BRENDA
- (2S,3R)-3-Hydroxybutane-1,2,3-tricarboxylate -> H2O, water + (Z)-But-2-ene-1,2,3-tricarboxylate in the chloroplast. (2S,3R)-3-hydroxybutane-1,2,3-tricarboxylate hydro-lyase (EC 4.2.1.99), encoded by lcl_NC_029258.1_prot_XP_015631409.1_407 or lcl_NC_029261.1_prot_XP_015642290.1_1474 or lcl_NC_029263.1_prot_XP_015650034.1_668. Evidence and GPR from Uniprot or BRENDA
- (R)-Methylmalonyl-CoA -> (S)-Methylmalonyl-CoA in the chloroplast. methylmalonyl-CoA epimerase (EC 5.1.99.1), encoded by Potri.018G056200. Evidence and GPR from Uniprot or BRENDA

Genes: LOC4335745, lcl_NC_029257.1_prot_XP_015626476.1_2270, lcl_NC_029259.1_prot_XP_015636684.1_1222, lcl_NC_029259.1_prot_XP_015635501.1_3040, lcl_NC_029260.1_prot_XP_015639335.1_623, At2g35370, lcl_NC_029256.1_prot_XP_015613492.1_3560, lcl_NC_029261.1_prot_XP_015643657.1_2440, lcl_NC_029256.1_prot_XP_015618511.1_3138, lcl_NC_029256.1_prot_XP_015620436.1_3686, lcl_NC_029256.1_prot_XP_015620445.1_3687, lcl_NC_029256.1_prot_XP_015621553.1_851, lcl_NC_029258.1_prot_XP_015628274.1_3460, lcl_NC_029260.1_prot_XP_015640421.1_3183, lcl_NC_029257.1_prot_XP_015627112.1_4000, lcl_NC_001320.1_prot_NP_039361.2_3, lcl_NC_029263.1_prot_XP_025875790.1_1977, lcl_NC_029258.1_prot_XP_015631409.1_407, lcl_NC_029261.1_prot_XP_015642290.1_1474, lcl_NC_029263.1_prot_XP_015650034.1_668, Potri.018G056200, Potri.004G005500, Potri.011G010400

Subsystem: Propanoate metabolism